Glycerolipid metabolism in Firmicutes bacterium CAG:41 / [Clostridium] sp. 2789STDY5834935 & sp. 2789STDY5608853 (metagenomic species pangenome msp_0468)
Subsystem of Gut microbiome atlas model msp_0468, a genome-scale metabolic model of Firmicutes bacterium CAG:41 / [Clostridium] sp. 2789STDY5834935 & sp. 2789STDY5608853 (metagenomic species pangenome msp_0468). It holds 15 reactions.
The model file names no subsystems; reactions are grouped by the subsystem or pathway that their identifiers have in BiGG, VMH, KEGG or MetaCyc, so a group may be only a fragment of its pathway.

reaction | equation | compartment | EC | gene rule | PMID
rxn00762: Glycerol:NAD+ oxidoreductase | NADH + H+ + Glycerone → NAD + Glycerol | cytosol | 1.1.1.6 | - | -
rxn00615: ATP:glycerol 3-phosphotransferase | ATP + Glycerol → ADP + Glycerol-3-phosphate | cytosol | 2.7.1.30 | - | -
rxn05901: acyl-CoA:sn-glycerol-3-phosphate 1-O-acyltransferase | Glycerol-3-phosphate + Acyl-CoA → CoA + 1-Acyl-sn-glycerol 3-phosphate | cytosol | 2.3.1.15 | - | -
rxn06140: 1-acylglycerol-3-phosphate O-acyltransferase | 1-Acyl-sn-glycerol 3-phosphate + Acyl-CoA → CoA + 1,2-diacyl-sn-glycerol 3-phosphate | cytosol | 2.3.1.51 | - | -
rxn00763: Glycerol:NAD+ oxidoreductase | NADH + H+ + D-Glyceraldehyde → NAD + Glycerol | cytosol | 1.1.1.1, 1.1.1.2, 1.1.1.21, 1.1.1.72 | - | -
rxn00765: Glycerol:NADP+ oxidoreductase | NADPH + H+ + D-Glyceraldehyde → NADP + Glycerol | cytosol | 1.1.1.1, 1.1.1.2, 1.1.1.21, 1.1.1.72 | - | -
rxn01286: D-Glyceraldehyde:NAD+ oxidoreductase | H2O + NAD + D-Glyceraldehyde → NADH + 2 H+ + Glycerate | cytosol | 1.2.1.3 | - | -
rxn02235: propane-1,3-diol:NAD+ 1-oxidoreductase | NADH + H+ + 3-Hydroxypropanal → NAD + 1,3-Propanediol | cytosol | 1.1.1.202 | - | -
rxn11609: Digalactosyl-diacylglycerol galactohydrolase | H2O + DGDG → Galactose + MGDG | cytosol | 3.2.1.22 | - | -
rxn06139: ATP:1,2-diacylglycerol 3-phosphotransferase | ATP + 1,2-Diacyl-sn-glycerol → ADP + 1,2-diacyl-sn-glycerol 3-phosphate | cytosol | 2.7.1.107 | - | -
rxn06217: 1,2-Diacyl-sn-glycerol acylhydrolase | H2O + 1,2-Diacyl-sn-glycerol → Carboxylic acid + H+ + Glyceride | cytosol | 3.1.1.3, 3.1.1.79 | - | -
rxn06219: UDPglucose:1,2-diacylglycerol 3-D-glucosyltransferase | UDP-glucose + 1,2-Diacyl-sn-glycerol ⇌ UDP + Glcbeta1->3acyl2Gro | cytosol | 2.4.1.157 | - | -
rxn06671: Diglucosyl diacylglycerol synthase | UDP-glucose + Glcbeta1->3acyl2Gro ⇌ UDP + Diglucosyl-diacylglycerol | cytosol | 2.4.1.- | - | -
rxn06850: Phosphatidylglycerol:membrane-derived-oligosaccharide-D-glucose | Phosphatidylglycerol + Diglucosyl-diacylglycerol ⇌ 1,2-Diacyl-sn-glycerol + Glycerophosphoglycoglycerolipid | cytosol | 2.7.8.20 | - | -
rxn07172: UDP-sulfoquinovose:diacylglycerol alpha-D-sulfoquinovosyltransferase | UDP-6-sulfoquinovose + 1,2-Diacyl-sn-glycerol ⇌ UDP + SQDG | cytosol | 2.4.1.- | - | -